Model Exported from COBRA Toolbox (hongzhonglu/yeast_GEM_multi_omics_analysis): Alanine, aspartate and glutamate metabolism
Organism: Saccharomyces cerevisiae S288C
15 reactions and 17 genes.

reaction | equation | compartment | EC | gene rule | PMID
1-pyrroline-5-carboxylate dehydrogenase | 1-pyrroline-5-carboxylate + 2 H2O + NAD => H+ + L-glutamate + NADH | cytoplasm | - | PUT2 | -
aspartate transaminase | L-glutamate + oxaloacetate => 2-oxoglutarate + L-aspartate | cytoplasm | - | AAT1 | -
L-alanine transaminase | 2-oxoglutarate + L-alanine <=> L-glutamate + pyruvate | cytoplasm | - | ALT1 | -
aspartate transaminase | 2-oxoglutarate + L-aspartate <=> L-glutamate + oxaloacetate | cytoplasm | - | AAT2 | -
Monoamide of a dicarboxylic acid amidohydrolase | H2O + 2-Oxoglutaramate <=> 2-oxoglutarate + ammonium | cytoplasm | - | NIT3 | -
4-aminobutyrate transaminase | 2-oxoglutarate + gamma-aminobutyrate => L-glutamate + succinic semialdehyde | cytoplasm | - | UGA1 | -
aspartate transaminase | 2-oxoglutarate + L-aspartate <=> L-glutamate + oxaloacetate | cytoplasm | - | AAT2 | -
glutamate decarboxylase | H+ + L-glutamate => CO2 + gamma-aminobutyrate | cytoplasm | - | GAD1 | -
glutamate dehydrogenase (NAD) | H2O + L-glutamate + NAD => 2-oxoglutarate + ammonium + H+ + NADH | cytoplasm | - | GDH2 | -
glutamate dehydrogenase (NADP) | 2-oxoglutarate + ammonium + H+ + NADPH => H2O + L-glutamate + NADP(+) | cytoplasm | - | GDH3 or GDH1 | -
glutamine synthetase | ammonium + ATP + L-glutamate => ADP + H+ + L-glutamine + phosphate | cytoplasm | - | GLN1 | -
asparagine synthase (glutamine-hydrolysing) | ATP + H2O + L-aspartate + L-glutamine => AMP + diphosphate + H+ + L-asparagine + L-glutamate | cytoplasm | - | ASN2 or ASN1 | -
L-Alanine:2-oxoglutarate aminotransferase | 2-oxoglutarate + L-alanine <=> L-glutamate + pyruvate | cytoplasm | - | ALT2 | -
glutamine-fructose-6-phosphate transaminase | D-fructose 6-phosphate + L-glutamine => alpha-D-glucosamine 6-phosphate + L-glutamate | cytoplasm | - | YMR084W or GFA1 | -
succinate-semialdehyde dehydrogenase (NADP) | H2O + NADP(+) + succinic semialdehyde => 2 H+ + NADPH + succinate | cytoplasm | - | UGA2 | -